Sulfur metabolism in Novosphingobium aromaticivorans DSM 12444
Subsystem of Novosphingobium aricivorans DSM 12444 (complicatedZ/CGP), a genome-scale metabolic model of Novosphingobium aromaticivorans DSM 12444. It holds 6 reactions and 9 genes.

reaction | equation | compartment | EC | gene rule | PMID
Sulfate adenyltransferase | ATP + GTP + H2O + sulfate => 5-adenylyl sulfate(2-) + GDP + phosphate + Diphosphate | cytosol | 2.7.7.4 | SARO_RS16510 and SARO_RS16505 | -
sulfite reductase (NADPH2) | 3 H2O + Hydrogen sulfide + 3 NADP+ <=> 5 H+ + 3 NADPH + Sulfite | cytosol | 1.8.2.2 | unknown gene and SARO_RS12895 | -
Taurine dioxygenase | 2-Oxoglutarate + O2 + Taurine => Aminoacetaldehyde + CO2 + H+ + Sulfite + Succinate | cytosol | 1.14.11.17 | SARO_RS07745 | -
FMN-dependent monooxygenase taurine | Reduced FMN + O2 + Taurine => Aminoacetaldehyde + FMN + H2O + H+ + Sulfite | cytosol | - | SARO_RS12295 | -
AMP,sulfite:thioredoxin-disulfide oxidoreductase(adenosine-5-phosphosulfate-forming) | H2O + Phosphoadenosine phosphosulfate + Reduced thioredoxin => AMP + 2 H+ + phosphate + Sulfite + Oxidized thioredoxin | cytosol | 1.8.4.10 | SARO_RS12905 and SARO_RS12905 | -
Thioredoxin reductase (EC 1.8.1.9) | H+ + NADPH + Oxidized thioredoxin <=> NADP+ + Reduced thioredoxin | cytosol | 1.8.1.9 | SARO_RS08085 or SARO_RS11790 or SARO_RS01510 | -

Genes: SARO_RS12905, SARO_RS16510, SARO_RS16505, SARO_RS12895, SARO_RS07745, SARO_RS12295, SARO_RS08085, SARO_RS11790, SARO_RS01510